# Novobiocin biosynthesis - Bacillus sp. LM 4-2
KEGG pathway balm00401
Organism: Bacillus sp. LM 4-2 (Prokaryotes > Bacteria > Bacilli > Bacillus)
Derived from the reference map by orthology, which does not show that the pathway is active here.
Class: Metabolism > Biosynthesis of other secondary metabolites

[Reactions]
* L-Tyrosine <=> 3-(4-Hydroxyphenyl)pyruvate. L-Tyrosine + 2-Oxoglutarate <=> 3-(4-Hydroxyphenyl)pyruvate + L-Glutamate (R00734, EC 2.6.1.1, 2.6.1.9). Catalysed by aspartate aminotransferase: BsLM_2180; histidinol-phosphate aminotransferase: BsLM_2205; aspartate aminotransferase: BsLM_0997.
* Prephenate => 3-(4-Hydroxyphenyl)pyruvate. Prephenate + NAD+ <=> 3-(4-Hydroxyphenyl)pyruvate + CO2 + NADH + H+ (R01728, EC 1.3.1.12). Catalysed by prephenate dehydrogenase: BsLM_2204.
